Amino sugar and nucleotide sugar metabolism in Phocaeicola salanitronis DSM 18170
Subsystem of KBase model GCF_000190575.1, a genome-scale metabolic model of Phocaeicola salanitronis DSM 18170. It holds 10 reactions and 12 genes.
The model file names no subsystems; reactions are grouped by the subsystem or pathway that their identifiers have in BiGG, VMH, KEGG or MetaCyc, so a group may be only a fragment of its pathway.

1. UDP-N-acetyl-D-glucosamine 4-epimerase (rxn00295_c0), EC 5.1.3.2, 5.1.3.7
   UDP-N-acetylglucosamine ⇌ UDP-N-acetyl-D-galactosamine  (cytosol)
   Genes: BACSA_RS14135 and BACSA_RS06015

2. UDP-N-acetylmuramate:NADP+ oxidoreductase (rxn02285_c0), EC 1.1.1.158, 1.3.1.98
   NADP + UDP-MurNAc ⇌ NADPH + H+ + UDP-N-acetylglucosamine enolpyruvate  (cytosol)
   Genes: BACSA_RS04990

3. Phosphoenolpyruvate:UDP-N-acetyl-D-glucosamine 1-carboxyvinyl-transferase (rxn00461_c0), EC 2.5.1.7
   UDP-N-acetylglucosamine + Phosphoenolpyruvate ⇌ Phosphate + UDP-N-acetylglucosamine enolpyruvate  (cytosol)
   Genes: BACSA_RS07280

4. chitobiose N-acetylglucosaminohydrolase (rxn00016_c0), EC 3.2.1.52
   H2O + Chitobiose → 2 N-Acetyl-D-glucosamine  (cytosol)
   Genes: BACSA_RS15170

5. N-acetyl-D-glucosamine 2-epimerase (rxn00897_c0), EC 2.7.1.59, 5.1.3.8
   N-Acetyl-D-glucosamine ⇌ N-Acetyl-D-mannosamine  (cytosol)
   Genes: BACSA_RS08545

6. phosphoenolpyruvate:N-acetyl-D-mannosamine C-(1-carboxyvinyl)transferase (phosphate-hydrolysing, 2-carboxy-2-oxoethyl-forming) (rxn01316_c0), EC 2.5.1.56, 4.1.3.19
   H2O + Phosphoenolpyruvate + N-Acetyl-D-mannosamine → Phosphate + Neu5Ac  (cytosol)
   Genes: BACSA_RS17460

7. CTP:N-acetylneuraminate cytidylyltransferase (rxn00827_c0), EC 2.7.7.43
   CTP + Neu5Ac → PPi + H+ + CMP-N-acetylneuraminate  (cytosol)
   Genes: BACSA_RS17465

8. D-Glucosamine 1-phosphate 1,6-phosphomutase (rxn01485_c0), EC 5.4.2.10
   D-Glucosamine1-phosphate ⇌ D-Glucosamine phosphate  (cytosol)
   Genes: BACSA_RS01270

9. D-glucosamine-6-phosphate aminohydrolase (ketol isomerizing) (rxn00552_c0), EC 3.5.99.6
   H2O + D-Glucosamine phosphate → NH3 + D-fructose-6-phosphate  (cytosol)
   Genes: BACSA_RS15175 and BACSA_RS15180 and BACSA_RS11185

10. Acetyl-CoA:D-glucosamine-1-phosphate N-acetyltransferase (rxn03638_c0), EC 2.3.1.157
   Acetyl-CoA + D-Glucosamine1-phosphate → CoA + H+ + N-Acetyl-D-glucosamine1-phosphate  (cytosol)